Cardiolipin Biosynthesis CL(10:0/i-16:0/18:2(9Z,11Z)/25:0) (SMP0181703, PW183395)

Organism: Homo sapiens
Category: Metabolic

Summary:
Cardiolipin (CL) is an important component of the inner mitochondrial membrane where it constitutes about 20% of the total lipid composition. It is essential for the optimal function of numerous enzymes that are involved in mitochondrial energy metabolism (Wikipedia). Cardiolipin biosynthesis occurs mainly in the mitochondria, but there also exists an alternative synthesis route for CDP-diacylglycerol that takes place in the endoplasmic reticulum. This second route may supplement this pathway. All membrane-localized enzymes are coloured dark green in the image. First, dihydroxyacetone phosphate (or glycerone phosphate) from glycolysis is used by the cytosolic enzyme glycerol-3-phosphate dehydrogenase [NAD(+)] to synthesize sn-glycerol 3-phosphate. Second, the mitochondrial outer membrane enzyme glycerol-3-phosphate acyltransferase esterifies an acyl-group to the sn-1 position of sn-glycerol 3-phosphate to form 1-acyl-sn-glycerol 3-phosphate (lysophosphatidic acid or LPA). Third, the enzyme 1-acyl-sn-glycerol-3-phosphate acyltransferase converts LPA into phosphatidic acid (PA or 1,2-diacyl-sn-glycerol 3-phosphate) by esterifying an acyl-group to the sn-2 position of the glycerol backbone. PA is then transferred to the inner mitochondrial membrane to continue cardiolipin synthesis. Fourth, magnesium-dependent phosphatidate cytidylyltransferase catalyzes the conversion of PA into CDP-diacylglycerol. Fifth, CDP-diacylglycerol--glycerol-3-phosphate 3-phosphatidyltransferase synthesizes phosphatidylglycerophosphate (PGP). Sixth, phosphatidylglycerophosphatase and protein-tyrosine phosphatase dephosphorylates PGP to form phosphatidylglycerol (PG). Last, cardiolipin synthase catalyzes the synthesis of cardiolipin by transferring a phosphatidyl group from a second CDP-diacylglycerol to PG. It requires a divalent metal cation cofactor.

References:
PMID 16678169, PMID 21173190, PMID 22409430, PMID 18238778, PMID 16460752, PMID 24549054, PMID 7772607, PMID 14702039, PMID 17974005